One subsystem of 1196163.3 (emmamglass/PATHGENN), a genome-scale metabolic model of Listeria monocytogenes serotype 1/2b str. 10-0810: 6 reactions and 18 genes.
The model file names no subsystems; reactions are grouped by the subsystem or pathway that their identifiers have in BiGG, VMH, KEGG or MetaCyc, so a group may be only a fragment of its pathway.
Identifiers like orn:DV701_17895 are KEGG genes, often of other species, which seem to stand in for this genome's matching genes.

- Phosphatidylglycerol + Diglucosyl-diacylglycerol <-> Glycerophosphoglycoglycerolipid + 1,2-Diacyl-sn-glycerol in the cytosol. Phosphatidylglycerol:Membrane-Derived-Oligosaccharide-D-Glucose Glycerophosphotransferase (EC 2.7.8.20), encoded by orn:DV701_17895 or coh:EAV92_22245 or lmo:lmo0927.
- ATP + 1,2-Diacyl-sn-glycerol <-> 1,2-diacyl-sn-glycerol 3-phosphate + ADP + H+ in the cytosol. ATP:1,2-diacylglycerol 3-phosphotransferase (EC 2.7.1.107), encoded by bcn:Bcen_1660 or bmur:ABE28_001040 or lmf:LMOf2365_1778 or apr:Apre_0330 or bcy:Bcer98_0300.
- UDP-glucose + 1,2-Diacyl-sn-glycerol <-> Glcbeta1->3acyl2Gro + UDP in the cytosol. UDPglucose:1,2-diacylglycerol 3-D-glucosyltransferase (EC 2.4.1.157, 2.4.1.336), encoded by gob:Gobs_4704.
- Glyceride + H2O <-> Carboxylic acid + H+ + Glycerol in the cytosol. Monoacylglycerol Acylhydrolase (EC 3.1.1.23, 3.1.1.79), encoded by spik:EXU85_12640 or nwa:Nwat_1245 or ddh:Desde_0378 or ttz:FHG85_12130 or thb:N186_08475.
- ATP + Glycerol <-> ADP + H+ + Glycerol-3-phosphate in the cytosol. ATP:glycerol 3-phosphotransferase (EC 2.7.1.30), encoded by lmf:LMOf2365_1557 or lmoz:LM1816_18605.
- NAD + Glycerol <-> NADH + H+ + Glycerone in the cytosol. Glycerol:Nad+ 2-Oxidoreductase (EC 1.1.1.6), encoded by lmo:lmo0344 or cbut:ATN24_08780.

Genes: orn:DV701_17895, coh:EAV92_22245, lmo:lmo0927, spik:EXU85_12640, nwa:Nwat_1245, ddh:Desde_0378, ttz:FHG85_12130, thb:N186_08475, bcn:Bcen_1660, bmur:ABE28_001040, lmf:LMOf2365_1778, apr:Apre_0330, bcy:Bcer98_0300, lmf:LMOf2365_1557, lmoz:LM1816_18605, lmo:lmo0344, cbut:ATN24_08780, gob:Gobs_4704

Subsystem: Glycerolipid metabolism